NT5019 (franciscozorrilla/melanie_screen_GEMs): Murein Recycling
Organism: an organism or community that the file does not name
27 reactions and 12 genes.
The model file names no subsystems; reactions are grouped by the subsystem or pathway that their identifiers have in BiGG, VMH, KEGG or MetaCyc, so a group may be only a fragment of its pathway.

1. L-alanyl-gamma-L-glutamate peptidase (LALGP), EC 3.4.13.18
   L-alanine-L-glutamate + H2O -> L-Alanine + L-Glutamate  (cytosol)
   Genes: NZ_CP085932_1_1224 or NZ_CP085932_1_2010

2. Murein D,D-endopeptidase (murein5px4p) (periplasm) (MDDEP3pp)
   H2O + Two disacharide linked murein units, pentapeptide crosslinked tetrapeptide (A2pm->D-ala) (middle of chain) -> Two linked disacharide pentapeptide and tetrapeptide murein units (uncrosslinked, middle of chain)  (periplasm)
   Genes: NZ_CP085932_1_923

3. Murein D,D-endopeptidase (murein4px4px4p) (periplasm) (MDDEP4pp)
   H2O + Three disacharide linked murein units (tetrapeptide crosslinked tetrapeptide (A2pm->D-ala) & tetrapeptide corsslinked tetrapeptide (A2pm->D-ala)) (middle of chain) -> Three disacharide linked murein units (tetrapeptide crosslinked tetrapeptide (A2pm->D-ala), one uncrosslinked tetrapaptide) (middle of chain)  (periplasm)
   Genes: NZ_CP085932_1_923

4. Murein lytic transglycosylase (murein4px4p4p) (periplasm) (MLTGY4pp)
   Three disacharide linked murein units (tetrapeptide crosslinked tetrapeptide (A2pm->D-ala), one uncrosslinked tetrapaptide) (middle of chain) -> N-Acetyl-D-glucosamine(anhydrous)N-Acetylmuramyl-tetrapeptide + Two disacharide linked murein units, tetrapeptide corsslinked tetrapeptide (A2pm->D-ala) (middle of chain)  (periplasm)
   Genes: NZ_CP085932_1_1212 or NZ_CP085932_1_1997

5. N-Acetyl-D-glucosamine(anhydrous)N-Acetylmuramyl-tetrapeptide amidase (periplasm) (AGM4PApp)
   N-Acetyl-D-glucosamine(anhydrous)N-Acetylmuramyl-tetrapeptide + H2O -> L-alanine-D-glutamate-meso-2,6-diaminoheptanedioate-D-alanine + N-Acetyl-D-glucosamine(anhydrous)N-Acetylmuramic acid  (periplasm)
   Genes: NZ_CP085932_1_2656

6. GlcNAc-anhMurNAc transport in via proton symport (periplasm) (AGMt2pp)
   N-Acetyl-D-glucosamine(anhydrous)N-Acetylmuramic acid [periplasm] + H+ [periplasm] -> N-Acetyl-D-glucosamine(anhydrous)N-Acetylmuramic acid [cytosol] + H+ [cytosol]
   Genes: NZ_CP085932_1_2444

7. N-Acetyl-D-glucosamine(anhydrous)N-Acetylmuramyl beta -1,4-N-acetylglucosaminidase (AGMH)
   N-Acetyl-D-glucosamine(anhydrous)N-Acetylmuramic acid + H2O -> N-Acetyl-D-glucosamine + 1,6-anhydrous-N-Acetylmuramate  (cytosol)

8. N-acetylglucosamine kinase (ACGAMK), EC 2.7.1.59
   N-Acetyl-D-glucosamine + ATP -> N-Acetyl-D-glucosamine 6-phosphate + ADP + H+  (cytosol)

9. 1,6-anhydrous-N-Acetylmuramate kinase (ANHMK)
   1,6-anhydrous-N-Acetylmuramate + ATP + H2O -> N-acetylmuramate 6-phosphate + ADP + H+  (cytosol)

10. GlcNAc-anhMurNAc tetrapeptide transport in via proton symport (periplasm) (AGM4Pt2pp)
   N-Acetyl-D-glucosamine(anhydrous)N-Acetylmuramyl-tetrapeptide [periplasm] + H+ [periplasm] -> N-Acetyl-D-glucosamine(anhydrous)N-Acetylmuramyl-tetrapeptide [cytosol] + H+ [cytosol]
   Genes: NZ_CP085932_1_2444

11. N-Acetyl-D-glucosamine(anhydrous)N-Acetylmuramyl-tetrapeptide amidase (AGM4PA)
   N-Acetyl-D-glucosamine(anhydrous)N-Acetylmuramyl-tetrapeptide + H2O -> L-alanine-D-glutamate-meso-2,6-diaminoheptanedioate-D-alanine + N-Acetyl-D-glucosamine(anhydrous)N-Acetylmuramic acid  (cytosol)
   Genes: NZ_CP085932_1_2656

12. UDP-N-acetylmuramate:L-alanyl-gamma-D-glutamyl-meso-diaminopimelate-D-alanine ligase (UM4PL)
   L-alanine-D-glutamate-meso-2,6-diaminoheptanedioate-D-alanine + ATP + UDP-N-acetylmuramate -> ADP + H+ + Phosphate + UDP-N-acetylmuramoyl-L-alanyl-D-gamma-glutamyl-meso-2,6-diaminopimelate-D-alanine  (cytosol)

13. UDP-N-acetylmuramoyl-L-alanyl-D-gamma-glutamyl-meso-2,6-diaminopimelate-D-alanine L,D-carboxypeptidase (UM4PCP)
   H2O + UDP-N-acetylmuramoyl-L-alanyl-D-gamma-glutamyl-meso-2,6-diaminopimelate-D-alanine -> D-Alanine + UDP-N-acetylmuramoyl-L-alanyl-D-gamma-glutamyl-meso-2,6-diaminopimelate  (cytosol)

14. N-Acetyl-D-glucosamine(anhydrous)N-Acetylmuramyl-tetrapeptide beta -1,4-N-acetylglucosaminidase (AGM4PH)
   N-Acetyl-D-glucosamine(anhydrous)N-Acetylmuramyl-tetrapeptide + H2O -> N-Acetyl-D-glucosamine + 1,6-anhydrous-N-Acetylmuramyl-tetrapeptide  (cytosol)

15. Anhydrous-N-Acetylmuramyl-tetrapeptide amidase (AM4PA)
   1,6-anhydrous-N-Acetylmuramyl-tetrapeptide + H2O -> L-alanine-D-glutamate-meso-2,6-diaminoheptanedioate-D-alanine + 1,6-anhydrous-N-Acetylmuramate  (cytosol)
   Genes: NZ_CP085932_1_2656

16. Murein D,D-endopeptidase (murein4px4p) (periplasm) (MDDEP1pp)
   H2O + Two disacharide linked murein units, tetrapeptide corsslinked tetrapeptide (A2pm->D-ala) (middle of chain) -> Two linked disacharide tetrapeptide murein units (uncrosslinked, middle of chain)  (periplasm)
   Genes: NZ_CP085932_1_923

17. Murein lytic transglycosylase (murein4p4p) (periplasm) (MLTGY1pp)
   Two linked disacharide tetrapeptide murein units (uncrosslinked, middle of chain) -> 2 N-Acetyl-D-glucosamine(anhydrous)N-Acetylmuramyl-tetrapeptide  (periplasm)
   Genes: NZ_CP085932_1_1212 or NZ_CP085932_1_1997

18. Murein L,D-endopeptidase (murein5px3p) (periplasm) (MLDEP2pp)
   H2O + Two disacharide linked murein units, pentapeptide corsslinked tripeptide (A2pm->A2pm) (middle of chain) -> Two linked disacharide pentapeptide and tripeptide murein units (uncrosslinked, middle of chain)  (periplasm)
   Genes: NZ_CP085932_1_2020 or NZ_CP085932_1_2506 or NZ_CP085932_1_54 or NZ_CP085932_1_699 or NZ_CP085932_1_763

19. Murein lytic transglycosylase (murein4p3p) (periplasm) (MLTGY2pp)
   Two linked disacharide tetrapeptide and tripeptide murein units (uncrosslinked, middle of chain) -> N-Acetyl-D-glucosamine(anhydrous)N-Acetylmuramyl-tripeptide + N-Acetyl-D-glucosamine(anhydrous)N-Acetylmuramyl-tetrapeptide  (periplasm)
   Genes: NZ_CP085932_1_1212 or NZ_CP085932_1_1997

20. N-Acetyl-D-glucosamine(anhydrous)N-Acetylmuramyl-tripeptide amidase (periplasm) (AGM3PApp)
   N-Acetyl-D-glucosamine(anhydrous)N-Acetylmuramyl-tripeptide + H2O -> L-alanine-D-glutamate-meso-2,6-diaminoheptanedioate + N-Acetyl-D-glucosamine(anhydrous)N-Acetylmuramic acid  (periplasm)
   Genes: NZ_CP085932_1_2656

21. Tripeptide (LalaDgluMdap) transport via ABC system (periplasm) (3PEPTabcpp)
   ATP [cytosol] + H2O [cytosol] + L-alanine-D-glutamate-meso-2,6-diaminoheptanedioate [periplasm] -> L-alanine-D-glutamate-meso-2,6-diaminoheptanedioate [cytosol] + ADP [cytosol] + H+ [cytosol] + Phosphate [cytosol]

22. UDP-N-acetylmuramate:L-alanyl-gamma-D-glutamyl-meso-diaminopimelate ligase (UM3PL)
   L-alanine-D-glutamate-meso-2,6-diaminoheptanedioate + ATP + UDP-N-acetylmuramate -> ADP + H+ + Phosphate + UDP-N-acetylmuramoyl-L-alanyl-D-gamma-glutamyl-meso-2,6-diaminopimelate  (cytosol)

23. GlcNAc-anhMurNAc tripeptide transport in via proton symport (periplasm) (AGM3Pt2pp)
   N-Acetyl-D-glucosamine(anhydrous)N-Acetylmuramyl-tripeptide [periplasm] + H+ [periplasm] -> N-Acetyl-D-glucosamine(anhydrous)N-Acetylmuramyl-tripeptide [cytosol] + H+ [cytosol]
   Genes: NZ_CP085932_1_2444

24. N-Acetyl-D-glucosamine(anhydrous)N-Acetylmuramyl-tripeptide amidase (AGM3PA)
   N-Acetyl-D-glucosamine(anhydrous)N-Acetylmuramyl-tripeptide + H2O -> L-alanine-D-glutamate-meso-2,6-diaminoheptanedioate + N-Acetyl-D-glucosamine(anhydrous)N-Acetylmuramic acid  (cytosol)
   Genes: NZ_CP085932_1_2656

25. N-Acetyl-D-glucosamine(anhydrous)N-Acetylmuramyl-tripeptide beta -1,4-N-acetylglucosaminidase (AGM3PH)
   N-Acetyl-D-glucosamine(anhydrous)N-Acetylmuramyl-tripeptide + H2O -> N-Acetyl-D-glucosamine + 1,6-anhydrous-N-Acetylmuramyl-tripeptide  (cytosol)

26. Anhydrous-N-Acetylmuramyl-tripeptide amidase (AM3PA)
   1,6-anhydrous-N-Acetylmuramyl-tripeptide + H2O -> L-alanine-D-glutamate-meso-2,6-diaminoheptanedioate + 1,6-anhydrous-N-Acetylmuramate  (cytosol)
   Genes: NZ_CP085932_1_2656

27. Murein lytic transglycosylase (murein3p3p) (periplasm) (MLTGY3pp)
   Two linked disacharide tripeptide murein units (uncrosslinked, middle of chain) -> 2 N-Acetyl-D-glucosamine(anhydrous)N-Acetylmuramyl-tripeptide  (periplasm)
   Genes: NZ_CP085932_1_1212 or NZ_CP085932_1_1997